Glycosphingolipid biosynthesis-ganglio series in Homo sapiens
Subsystem of blankName (saracardoso/Metabolic_Models), a genome-scale metabolic model of Homo sapiens. It holds 32 reactions and 24 genes.

1. MAR00815, EC 2.4.1.92
   LacCer pool + UDP-N-acetyl-D-galactosamine → GA2 + H+ + UDP  (cytosol)
   Genes: B4GALNT1
   KEGG R05938; MetaNetX MNXR108205

2. MAR00816, EC 2.4.1.62
   GA2 + UDP-galactose → GA1 + H+ + UDP  (cytosol)
   Genes: B3GALT4
   KEGG R05956; MetaNetX MNXR109323

3. MAR00817, EC 2.4.99.4
   CMP-N-acetylneuraminate + GA1 → CMP + GM1b + H+  (cytosol)
   Genes: ST3GAL1 or ST3GAL4 or ST3GAL2
   KEGG R05957; MetaNetX MNXR109963 Closed in the default model.

4. MAR00822, EC 2.4.99.-
   CMP-N-acetylneuraminate + GM1b → CMP + GD1c + H+  (cytosol)
   Genes: ST8SIA5
   KEGG R05958; MetaNetX MNXR104587 Closed in the default model.

5. MAR00823, EC 2.4.99.-, 2.4.99.7
   CMP-N-acetylneuraminate + GM1b → CMP + GD1a + H+  (cytosol)
   Genes: ST6GALNAC5 or ST6GALNAC4 or ST6GALNAC6 or ST6GALNAC3
   KEGG R05959; MetaNetX MNXR109964 Closed in the default model.

6. MAR00838, EC 3.2.1.18
   GD1a + H2O → GM1 + N-acetylneuraminate  (cytosol)
   Genes: NEU2 or NEU3 or NEU4 or NEU1
   KEGG R06253; MetaNetX MNXR109025

7. MAR00830, EC 3.2.1.23
   GM1 + H2O → galactose + GM2  (cytosol)
   Genes: LCT and GLB1L and GLB1 and TMPPE
   KEGG R06010; MetaNetX MNXR109012, MNXR124157

8. MAR00828, EC 3.2.1.52
   GM2 + H2O → GM3 + N-acetylgalactosamine  (cytosol)
   Genes: HEXB or HEXD or HEXA
   KEGG R06004; MetaNetX MNXR108983

9. MAR00825, EC 3.2.1.18
   GM3 + H2O → LacCer pool + N-acetylneuraminate  (cytosol)
   Genes: NEU2 or NEU3 or NEU4 or NEU1
   KEGG R05999; MetaNetX MNXR108206 Closed in the default model.

10. MAR00824, EC 2.4.99.9
   CMP-N-acetylneuraminate + LacCer pool → CMP + GM3 + H+  (cytosol)
   Genes: ST3GAL5
   KEGG R05937; MetaNetX MNXR108203 Closed in the default model.

11. MAR00827, EC 2.4.1.92
   GM3 + UDP-N-acetyl-D-galactosamine → GM2 + H+ + UDP  (cytosol)
   Genes: B4GALNT1
   KEGG R05939; MetaNetX MNXR108982

12. MAR00829, EC 2.4.1.62
   GM2 + UDP-galactose → GM1 + H+ + UDP  (cytosol)
   Genes: B3GALT4
   KEGG R05941; MetaNetX MNXR109010

13. MAR00837, EC 2.4.99.4
   CMP-N-acetylneuraminate + GM1 → CMP + GD1a + H+  (cytosol)
   Genes: ST3GAL1 or ST3GAL4 or ST3GAL2
   KEGG R05942; MetaNetX MNXR109023 Closed in the default model.

14. MAR00839, EC 2.4.99.-
   CMP-N-acetylneuraminate + GD1a → CMP + GT1a + H+  (cytosol)
   Genes: ST8SIA5
   KEGG R05943; MetaNetX MNXR109029 Closed in the default model.

15. MAR00854, EC 2.4.99.8
   CMP-N-acetylneuraminate + GT1a → CMP + GQ1b + H+  (cytosol)
   Genes: ST8SIA1
   KEGG R05995; MetaNetX MNXR109325 Closed in the default model.

16. MAR00847, EC 3.2.1.18
   GQ1b + H2O → GT1b + N-acetylneuraminate  (cytosol)
   Genes: NEU2 or NEU3 or NEU4 or NEU1
   KEGG R05996; MetaNetX MNXR109327 Closed in the default model.

17. MAR00845, EC 3.2.1.18
   GT1b + H2O → GD1b + N-acetylneuraminate  (cytosol)
   Genes: NEU2 or NEU3 or NEU4 or NEU1
   KEGG R05998; MetaNetX MNXR109328 Closed in the default model.

18. MAR00844, EC 2.4.99.4
   CMP-N-acetylneuraminate + GD1b → CMP + GT1b + H+  (cytosol)
   Genes: ST3GAL1 or ST3GAL4 or ST3GAL2
   KEGG R05949; MetaNetX MNXR104548 Closed in the default model.

19. MAR00846, EC 2.4.99.-
   CMP-N-acetylneuraminate + GT1b → CMP + GQ1b + H+  (cytosol)
   Genes: ST8SIA5
   KEGG R05950; MetaNetX MNXR109326 Closed in the default model.

20. MAR00848, EC 2.4.99.-
   CMP-N-acetylneuraminate + GT1b → CMP + GQ1balpha + H+  (cytosol)
   Genes: ST6GALNAC6
   KEGG R05951; MetaNetX MNXR104575 Closed in the default model.

21. MAR00853, EC 2.4.99.8
   CMP-N-acetylneuraminate + GD1a → CMP + GT1b + H+  (cytosol)
   Genes: ST8SIA1
   KEGG R06000; MetaNetX MNXR109030 Closed in the default model.

22. MAR00852, EC 2.4.99.8
   CMP-N-acetylneuraminate + GM1 → CMP + GD1b + H+  (cytosol)
   Genes: ST8SIA1
   KEGG R06005; MetaNetX MNXR109024 Closed in the default model.

23. MAR00850, EC 3.2.1.18
   GM2 + H2O → GA2 + N-acetylneuraminate  (cytosol)
   Genes: NEU2 or NEU3 or NEU4 or NEU1
   KEGG R06012; MetaNetX MNXR109013 Closed in the default model.

24. MAR00821, EC 3.2.1.52
   GA2 + H2O → LacCer pool + N-acetylgalactosamine  (cytosol)
   Genes: HEXB or HEXD or HEXA
   KEGG R06001; MetaNetX MNXR108207

25. MAR00849, EC 2.4.99.9
   CMP-N-acetylneuraminate + GA2 → CMP + GM2 + H+  (cytosol)
   Genes: ST6GALNAC2 or ST3GAL5
   KEGG R06007; MetaNetX MNXR109009 Closed in the default model.

26. MAR00851, EC 2.4.99.8
   CMP-N-acetylneuraminate + GM2 → CMP + GD2 + H+  (cytosol)
   Genes: ST8SIA1
   KEGG R06009; MetaNetX MNXR109011

27. MAR00843, EC 2.4.1.62
   GD2 + UDP-galactose → GD1b + H+ + UDP  (cytosol)
   Genes: B3GALT4
   KEGG R05948; MetaNetX MNXR96162

28. MAR00841, EC 2.4.99.8
   CMP-N-acetylneuraminate + GM3 → CMP + GD3 + H+  (cytosol)
   Genes: ST8SIA1
   KEGG R05940; MetaNetX MNXR108981 Closed in the default model.

29. MAR00842, EC 2.4.1.92
   GD3 + UDP-N-acetyl-D-galactosamine → GD2 + H+ + UDP  (cytosol)
   Genes: B4GALNT1
   KEGG R05946; MetaNetX MNXR99981 Closed in the default model.

30. MAR00855, EC 2.4.99.8, 2.4.99.-
   CMP-N-acetylneuraminate + GD3 → CMP + GT3 + H+  (cytosol)
   Genes: ST8SIA5 or ST8SIA1
   KEGG R05947; MetaNetX MNXR109961

31. MAR00819, EC 3.2.1.23
   GA1 + H2O → GA2 + galactose  (cytosol)
   Genes: LCT and GLB1L and GLB1 and TMPPE
   KEGG R05994; MetaNetX MNXR109324

32. MAR00820, EC 2.4.99.9
   CMP-N-acetylneuraminate + GA1 → CMP + GM1 + H+  (cytosol)
   Genes: ST3GAL5
   KEGG R06003; MetaNetX MNXR109022 Closed in the default model.

Genes: B4GALNT1, B3GALT4, ST3GAL1, ST3GAL4, ST3GAL2, LCT, GLB1L, GLB1, TMPPE, ST3GAL5, HEXB, HEXD, HEXA, ST8SIA5, ST6GALNAC5, ST6GALNAC4, ST6GALNAC6, ST6GALNAC3, NEU2, NEU3, NEU4, NEU1, ST8SIA1, ST6GALNAC2